Pathway: Secondary bile acid biosynthesis - Helicobacter pylori HPAG1
KEGG pathway hpa00121
Organism: Helicobacter pylori HPAG1 (Prokaryotes > Bacteria > Campylobacterota > Helicobacter)
The steps and any description are KEGG's general ones. This genome's genes are matched to them by orthology.
Class: Metabolism > Lipid metabolism

## Genes
- HPAG1_0432: 7 alpha-hydroxysteroid dehydrogenase [K00076; EC 1.1.1.159]
